One subsystem of LF_bin_15_pep (JianfengLiu1/Biohydrogen_GEMs_iMeta), a genome-scale metabolic model of an organism or community that the file does not name: 26 reactions and 16 genes.
The model file names no subsystems; reactions are grouped by the subsystem or pathway that their identifiers have in BiGG, VMH, KEGG or MetaCyc, so a group may be only a fragment of its pathway.

- ATP [cytosol] + Coenzyme A [cytosol] + H+ [periplasm] + Tetradecanoate (n-C14:0) [periplasm] => AMP [cytosol] + H+ [cytosol] + Diphosphate [cytosol] + Tetradecanoyl-CoA (n-C14:0CoA) [cytosol]. Fatty-acid-CoA ligase (tetradecanoate transport via vectoral Co-A coupling), encoded by LF_bin_15_GM000358.
- H2O + Tetradecanoyl-CoA (n-C14:0CoA) => Coenzyme A + H+ + Tetradecanoate (n-C14:0) in the cytosol. Fatty-acid-CoA thioesterase (tetradecanoate) (EC 3.1.2.2), no gene assigned.
- ATP [cytosol] + Coenzyme A [cytosol] + H+ [periplasm] + Hexadecanoate (n-C16:0) [periplasm] => AMP [cytosol] + H+ [cytosol] + Palmitoyl-CoA (n-C16:0CoA) [cytosol] + Diphosphate [cytosol]. Fatty-acid-CoA ligase (hexadecanoate transport via vectoral Co-A coupling), encoded by LF_bin_15_GM000358.
- ATP [cytosol] + Coenzyme A [cytosol] + H+ [periplasm] + Hexadecenoate (n-C16:1) [periplasm] => AMP [cytosol] + H+ [cytosol] + Hexadecenoyl-CoA (n-C16:1CoA) [cytosol] + Diphosphate [cytosol]. Fatty-acid-CoA ligase (hexadecenoate transport via vectoral Co-A coupling), encoded by LF_bin_15_GM000358.
- H2O + Hexadecenoyl-CoA (n-C16:1CoA) => Coenzyme A + H+ + Hexadecenoate (n-C16:1) in the cytosol. Fatty-acid-CoA thioesterase (hexadecenoate), no gene assigned.
- ATP [cytosol] + Coenzyme A [cytosol] + H+ [periplasm] + Octadecenoate (n-C18:1) [periplasm] => AMP [cytosol] + H+ [cytosol] + Octadecenoyl-CoA (n-C18:1CoA) [cytosol] + Diphosphate [cytosol]. Fatty-acid-CoA ligase (octadecenoate transport via vectoral Co-A coupling), encoded by LF_bin_15_GM000358.
- H2O + Octadecenoyl-CoA (n-C18:1CoA) => Coenzyme A + H+ + Octadecenoate (n-C18:1) in the cytosol. Fatty-acid-CoA thioesterase (octadecenoate), no gene assigned.
- ATP [cytosol] + Coenzyme A [cytosol] + H+ [periplasm] + Hexanoate (n-C6:0) [periplasm] => AMP [cytosol] + H+ [cytosol] + Hexanoyl-CoA (n-C6:0CoA) [cytosol] + Diphosphate [cytosol]. Fatty-acid-CoA ligase (hexanoate transport via vectoral Co-A coupling), encoded by LF_bin_15_GM000358.
- ATP [cytosol] + Coenzyme A [cytosol] + H+ [periplasm] + Octanoate (n-C8:0) [periplasm] => AMP [cytosol] + H+ [cytosol] + Octanoyl-CoA (n-C8:0CoA) [cytosol] + Diphosphate [cytosol]. Fatty-acid-CoA ligase (octanoate transport via vectoral Co-A coupling), encoded by LF_bin_15_GM000358.
- Acetyl-CoA + D-Glucosamine 1-phosphate => N-Acetyl-D-glucosamine 1-phosphate + Coenzyme A + H+ in the cytosol. Glucosamine-1-phosphate N-acetyltransferase (EC 2.3.1.157, 2.3.1.4), encoded by LF_bin_15_GM001832.
- N-Acetyl-D-glucosamine 1-phosphate + H+ + UTP => Diphosphate + UDP-N-acetyl-D-glucosamine in the cytosol. UDP-N-acetylglucosamine diphosphorylase (EC 2.7.7.23), encoded by LF_bin_15_GM001832.
- Phosphoenolpyruvate + UDP-N-acetyl-D-glucosamine => Phosphate + UDP-N-acetyl-3-O-(1-carboxyvinyl)-D-glucosamine in the cytosol. UDP-N-acetylglucosamine 1-carboxyvinyltransferase (EC 2.5.1.7), encoded by LF_bin_15_GM000099 or LF_bin_15_GM000397.
- H+ + Nicotinamide adenine dinucleotide phosphate - reduced + UDP-N-acetyl-3-O-(1-carboxyvinyl)-D-glucosamine => Nicotinamide adenine dinucleotide phosphate + UDP-N-acetylmuramate in the cytosol. UDP-N-acetylenolpyruvoylglucosamine reductase (EC 1.3.1.98), encoded by LF_bin_15_GM002056.
- L-Alanine + ATP + UDP-N-acetylmuramate => ADP + H+ + Phosphate + UDP-N-acetylmuramoyl-L-alanine in the cytosol. UDP-N-acetylmuramoyl-L-alanine synthetase (EC 6.3.2.8), encoded by LF_bin_15_GM002057.
- ATP + D-Glutamate + UDP-N-acetylmuramoyl-L-alanine => ADP + H+ + Phosphate + UDP-N-acetylmuramoyl-L-alanyl-D-glutamate in the cytosol. UDP-N-acetylmuramoyl-L-alanyl-D-glutamate synthetase (EC 6.3.2.9), encoded by LF_bin_15_GM002060.
- Meso-2,6-Diaminoheptanedioate + ATP + UDP-N-acetylmuramoyl-L-alanyl-D-glutamate => ADP + H+ + Phosphate + UDP-N-acetylmuramoyl-L-alanyl-D-gamma-glutamyl-meso-2,6-diaminopimelate in the cytosol. UDP-N-acetylmuramoyl-L-alanyl-D-glutamyl-meso-2,6-diaminopimelate synthetase (EC 6.3.2.13), encoded by LF_bin_15_GM002063.
- D-Alanyl-D-alanine + ATP + UDP-N-acetylmuramoyl-L-alanyl-D-gamma-glutamyl-meso-2,6-diaminopimelate => ADP + H+ + Phosphate + UDP-N-acetylmuramoyl-L-alanyl-D-glutamyl-meso-2,6-diaminopimeloyl-D-alanyl-D-alanine in the cytosol. UDP-N-acetylmuramoyl-L-alanyl-D-glutamyl-meso-2,6-diaminopimeloyl-D-alanyl-D-alanine synthetase (EC 6.3.2.10), encoded by LF_bin_15_GM002062.
- Undecaprenyl phosphate + UDP-N-acetylmuramoyl-L-alanyl-D-glutamyl-meso-2,6-diaminopimeloyl-D-alanyl-D-alanine => Undecaprenyl-diphospho-N-acetylmuramoyl-L-alanyl-D-glutamyl-meso-2,6-diaminopimeloyl-D-alanyl-D-alanine + UMP in the cytosol. Phospho-N-acetylmuramoyl-pentapeptide-transferase (meso-2,6-diaminopimelate) (EC 2.7.8.13), encoded by LF_bin_15_GM002061.
- UDP-N-acetyl-D-glucosamine + Undecaprenyl-diphospho-N-acetylmuramoyl-L-alanyl-D-glutamyl-meso-2,6-diaminopimeloyl-D-alanyl-D-alanine => H+ + Undecaprenyl-diphospho-N-acetylmuramoyl-(N-acetylglucosamine)-L-ala-D-glu-meso-2,6-diaminopimeloyl-D-ala-D-ala + UDP in the cytosol. UDP-N-acetylglucosamine-N-acetylmuramyl-(pentapeptide)pyrophosphoryl-undecaprenol N-acetylglucosamine transferase (EC 2.4.1.227), encoded by LF_bin_15_GM002058 or LF_bin_15_GM002207.
- D-Glucose 1-phosphate + H+ + UTP => Diphosphate + UDPglucose in the cytosol. UTP-glucose-1-phosphate uridylyltransferase (irreversible) (EC 2.7.7.64, 2.7.7.9), encoded by LF_bin_15_GM000421.
- D-Glutamate <=> L-Glutamate in the cytosol. Glutamate racemase (EC 5.1.1.3), encoded by LF_bin_15_GM000870.
- D-Glucosamine 1-phosphate <=> D-Glucosamine 6-phosphate in the cytosol. Phosphoglucosamine mutase (EC 5.4.2.10), encoded by LF_bin_15_GM001781.
- H2O + Undecaprenyl diphosphate => H+ + Phosphate + Undecaprenyl phosphate in the cytosol. Undecaprenyl-diphosphatase, encoded by LF_bin_15_GM001659.
- H2O + Undecaprenyl diphosphate => H+ + Phosphate + Undecaprenyl phosphate in the extracellular space. Undecaprenyl-diphosphatase (periplasm), encoded by LF_bin_15_GM001659.
- 2 D-Alanine + ATP => D-Alanyl-D-alanine + ADP + H+ + Phosphate in the cytosol. D-alanine-D-alanine ligase (reversible) (EC 6.3.2.4), no gene assigned.
- D-Fructose 6-phosphate + L-Glutamine => D-Glucosamine 6-phosphate + L-Glutamate in the cytosol. Glutamine-fructose-6-phosphate transaminase (EC 2.6.1.16), no gene assigned.

Genes: LF_bin_15_GM000358, LF_bin_15_GM001832, LF_bin_15_GM000421, LF_bin_15_GM000870, LF_bin_15_GM002061, LF_bin_15_GM001781, LF_bin_15_GM002063, LF_bin_15_GM000099, LF_bin_15_GM000397, LF_bin_15_GM002058, LF_bin_15_GM002207, LF_bin_15_GM002060, LF_bin_15_GM002057, LF_bin_15_GM002056, LF_bin_15_GM001659, LF_bin_15_GM002062

Subsystem: Cell Envelope Biosynthesis